One subsystem of AGORA2 Campylobacter jejuni subsp jejuni NW, a genome-scale metabolic model of Campylobacter jejuni subsp jejuni NW, version 2.01: 3 reactions and 4 genes.

- NADP+ + Protein dithiol <=> H+ + NADPH + Protein disulfide in the cytosol. NADPH protein-disulfide oxidoreductase, encoded by KW1_RS02845.
- ATP + Dephospho-CoA + H+ <=> Adenine + 2-(5-triphosphoribosyl)-3-dephospho-CoA in the cytosol. triphosphoribosyl-dephospho-CoA synthase, encoded by KW1_RS06445 or WP_002867334.1.
- H2O + Peptide-L-methionine + Oxidized thioredoxin <=> Peptide-L-methionine (R)-S-oxide + Reduced thioredoxin in the cytosol. Peptide-methionine thioredoxin-disulfide S-oxidoreductase, encoded by KW1_RS07520.

Subsystem: Others